C_beijerinckii_13821 (DriesClose/Validation-PaRMMoSaHN): pyruvate fermentation to acetone
Organism: an organism or community that the file does not name
6 reactions and 8 genes.

1. Butanoyl-CoA:acetoacetate CoA-transferase (rxn00994_c0), EC 2.8.3.9
   Butyryl-CoA + Acetoacetate <-> Acetoacetyl-CoA + Butyrate  (cytosol)
   Genes: EGBHEG_04455 and EGBHEG_04460

2. Acetyl-CoA:acetyl-CoA C-acetyltransferase (rxn00178_c0), EC 2.3.1.16, 2.3.1.9
   2 Acetyl-CoA <-> CoA + Acetoacetyl-CoA  (cytosol)
   Genes: EGBHEG_13825 or EGBHEG_24725

3. butanoyl-CoA:acetyl-CoA C-butanoyltransferase (rxn00874_c0), EC 2.3.1.9, 2.3.1.16
   Acetyl-CoA + Butyryl-CoA <-> CoA + 3-Oxohexanoyl-CoA  (cytosol)
   Genes: EGBHEG_13825 or EGBHEG_24725

4. pyruvate ferredoxin oxidoreductase (rxn05938_c0), EC 1.2.7.1, 1.2.7.2
   H+ + CO2 + Acetyl-CoA + 2 Reducedferredoxin <-> Pyruvate + CoA + 2 Oxidizedferredoxin  (cytosol)
   Genes: EGBHEG_20805

5. PDH2 (rxn10951_c0), EC 1.2.7.1, 1.2.7.2
   2 H+ + Pyruvate + CoA + FMN -> CO2 + Acetyl-CoA + FMNH2  (cytosol)
   Genes: EGBHEG_20805

6. 2-oxobutanoate:ferredoxin 2-oxidoreductase (CoA-propionylating) (rxn05940_c0), EC 1.2.7.1, 1.2.7.2
   CoA + 2-Oxobutyrate + 2 Oxidizedferredoxin -> H+ + CO2 + Propionyl-CoA + 2 Reducedferredoxin  (cytosol)
   Genes: EGBHEG_01145 or EGBHEG_12370 or EGBHEG_13010